daidzin and daidzein degradation in Enterobacter hormaechei
Subsystem of Enterobacter-Hormaechei (paromita98/RECONSTRUCTION-OF-GENOME-SCALE-METABOLIC-MODEL), a genome-scale metabolic model of Enterobacter hormaechei. It holds 6 reactions.

1. D-Glucosyl-N-acylsphingosine glucohydrolase, EC 3.2.1.62
   H2O + Glucocerebroside → D-Glucose + Ceramide  (cytosol)
   KEGG R01498; MetaNetX MNXR100051

2. Glycosyl-N-acylsphingosine glycohydrolase, EC 3.2.1.62
   Ceramide + Sugar → H2O + Glycosyl-N-acylsphingosine  (cytosol)
   KEGG R01501; MetaNetX MNXR107029

3. D-Galactosyl-N-acylsphingosine galactohydrolase, EC 3.2.1.62
   H2O + Cerebroside → Galactose + Ceramide  (cytosol)

4. RXN-3591, EC 3.2.1.62
   H2O + Daidzin → D-Glucose + Daidzein  (cytosol)

5. dihydrodaidzein reductase, EC 1.3.1.-
   H+ + NADPH + (S)-4',7-dihydroxyisoflavanone → NADP + (3R,4S)-tetrahydrodaidzein  (cytosol)

6. tetrahydrodaidzein reductase
   2 (3R,4S)-tetrahydrodaidzein → H2O + (S)-4',7-dihydroxyisoflavanone + Equol  (cytosol)